Purine and Pyrimidine Biosynthesis in Salmonella enterica subsp. enterica serovar Typhimurium str. LT2
Subsystem of Salmonella_consensus_build_1 - 99287 (wbryant/incognito), a genome-scale metabolic model of Salmonella enterica subsp. enterica serovar Typhimurium str. LT2. It holds 25 reactions and 23 genes.

1. phosphoribosylaminoimidazole carboxylase mutase rxn (AIRC3), EC 5.4.99.18
   5-amino-1-5-phospho-D-ribosyl-imidazole-4-carboxylate <-> 5-phosphoribosyl-5-carboxyaminoimidazole  (cytosol)
   Genes: purE

2. aspartate carbamoyltransferase (ASPCT), EC 2.1.3.2
   L-Aspartate + Carbamoyl-phosphate -> Phosphate + H + N-Carbamoyl-L-aspartate  (cytosol)
   Genes: pyrI and pyrB

3. dihydroorotase (DHORTS), EC 3.5.2.3
   H2O + S-Dihydroorotate <-> H + N-Carbamoyl-L-aspartate  (cytosol)
   Genes: pyrC

4. CTP synthase glutamine (CTPS2), EC 6.3.4.2
   H2O + ATP + L-Glutamine + UTP -> ADP + Phosphate + L-Glutamate + CTP + 2 H  (cytosol)
   Genes: pyrG

5. dihydoorotic acid dehydrogenase quinone8 (DHORD2)
   Ubiquinone-8 + S-Dihydroorotate -> Ubiquinol-8 + Orotate  (cytosol)
   Genes: pyrD

6. orotate phosphoribosyltransferase (ORPT), EC 2.4.2.10
   Diphosphate + Orotidine-5-phosphate <-> 5-Phospho-alpha-D-ribose-1-diphosphate + Orotate  (cytosol)
   Genes: pyrE

7. glutamine phosphoribosyldiphosphate amidotransferase (GLUPRT), EC 2.4.2.14
   H2O + L-Glutamine + 5-Phospho-alpha-D-ribose-1-diphosphate -> Diphosphate + L-Glutamate + 5-Phospho-beta-D-ribosylamine  (cytosol)
   Genes: purF

8. phosphoribosylglycinamide synthase (PRAGSr), EC 6.3.4.13
   ATP + Glycine + 5-Phospho-beta-D-ribosylamine <-> ADP + Phosphate + H + N1-5-Phospho-D-ribosyl-glycinamide  (cytosol)
   Genes: purD

9. phosphoribosylglycinamide formyltransferase (GARFT), EC 2.1.2.2
   10-Formyltetrahydrofolate + N1-5-Phospho-D-ribosyl-glycinamide <-> H + 5-6-7-8-Tetrahydrofolate + N2-Formyl-N1-5-phospho-D-ribosyl-glycinamide  (cytosol)
   Genes: purN

10. phosphoribosylformylglycinamidine synthase (PRFGS), EC 6.3.5.3
   H2O + ATP + L-Glutamine + N2-Formyl-N1-5-phospho-D-ribosyl-glycinamide -> ADP + Phosphate + H + L-Glutamate + 2-Formamido-N1-5-phospho-D-ribosyl-acetamidine  (cytosol)
   Genes: purG

11. phosphoribosylaminoimidazole synthase (PRAIS), EC 6.3.3.1
   ATP + 2-Formamido-N1-5-phospho-D-ribosyl-acetamidine -> ADP + Phosphate + 5-amino-1-5-phospho-D-ribosyl-imidazole + 2 H  (cytosol)
   Genes: purM

12. phosphoribosylaminoimidazole carboxylase (AIRC2), EC 6.3.4.18
   ATP + Bicarbonate + 5-amino-1-5-phospho-D-ribosyl-imidazole -> ADP + Phosphate + H + 5-phosphoribosyl-5-carboxyaminoimidazole  (cytosol)
   Genes: purK

13. phosphoribosylaminoimidazolecarboxamide formyltransferase (AICART), EC 2.1.2.3
   5-Amino-1-5-Phospho-D-ribosyl-imidazole-4-carboxamide + 10-Formyltetrahydrofolate <-> 5-Formamido-1-5-phospho-D-ribosyl-imidazole-4-carboxamide + 5-6-7-8-Tetrahydrofolate  (cytosol)
   Genes: purH

14. IMP cyclohydrolase (IMPC), EC 2.1.2.3, 3.5.4.10
   H2O + IMP <-> 5-Formamido-1-5-phospho-D-ribosyl-imidazole-4-carboxamide  (cytosol)
   Genes: purH

15. GAR transformylase T (GART), EC 2.1.2, 2.1.2.-
   ATP + Formate + N1-5-Phospho-D-ribosyl-glycinamide -> ADP + Phosphate + H + N2-Formyl-N1-5-phospho-D-ribosyl-glycinamide  (cytosol)
   Genes: purT

16. dihydroorotic acid menaquinone 8 (DHORD5)
   Menaquinone-8 + S-Dihydroorotate -> Menaquinol-8 + Orotate  (cytosol)
   Genes: pyrD

17. orotidine 5 phosphate decarboxylase (OMPDC), EC 4.1.1.23
   H + Orotidine-5-phosphate -> CO2 + UMP  (cytosol)
   Genes: pyrF

18. phosphoribosylaminoimidazolesuccinocarboxamide synthase (PRASCSi), EC 6.3.2.6
   ATP + L-Aspartate + 5-amino-1-5-phospho-D-ribosyl-imidazole-4-carboxylate -> ADP + Phosphate + H + S-2-5-Amino-1-5-phospho-D-ribosyl-imidazole-4-carboxamidosuccinate  (cytosol)
   Genes: purC

19. adenylosuccinate lyase (ADSL2r), EC 4.3.2.2
   S-2-5-Amino-1-5-phospho-D-ribosyl-imidazole-4-carboxamidosuccinate <-> Fumarate + 5-Amino-1-5-Phospho-D-ribosyl-imidazole-4-carboxamide  (cytosol)
   Genes: purB

20. adenylsuccinate lyase (ADSL1r), EC 4.3.2.2
   N6-1-2-Dicarboxyethyl-AMP <-> AMP + Fumarate  (cytosol)
   Genes: purB

21. Aminoimidazole riboside kinase (AIRSK)
   ATP + Aminoimidazole-riboside -> ADP + H + 5-amino-1-5-phospho-D-ribosyl-imidazole  (cytosol)
   Genes: STM4066

22. adenylosuccinate synthase (ADSS), EC 6.3.4.4
   GTP + L-Aspartate + IMP -> Phosphate + GDP + N6-1-2-Dicarboxyethyl-AMP + 2 H  (cytosol)
   Genes: purA

23. GMP reductase (GMPR), EC 1.7.1.7
   2 H + Nicotinamide-adenine-dinucleotide-phosphate--reduced + GMP -> Nicotinamide-adenine-dinucleotide-phosphate + Ammonium + IMP  (cytosol)
   Genes: guaC

24. IMP dehydrogenase (IMPD), EC 1.1.1.205
   H2O + Nicotinamide-adenine-dinucleotide + IMP -> H + Nicotinamide-adenine-dinucleotide--reduced + Xanthosine-5-phosphate  (cytosol)
   Genes: guaB

25. GMP synthase (GMPS2), EC 6.3.5.2
   H2O + ATP + L-Glutamine + Xanthosine-5-phosphate -> Diphosphate + AMP + L-Glutamate + GMP + 2 H  (cytosol)
   Genes: guaA